Carbon fixation in photosynthetic organisms in Lacticaseibacillus casei
Subsystem of Lactobacillus casei strain Z11 (Tjmoutinho/Lactobacillus), a genome-scale metabolic model of Lacticaseibacillus casei. It holds 3 reactions and 3 genes.
The model file names no subsystems; reactions are grouped by the subsystem or pathway that their identifiers have in BiGG, VMH, KEGG or MetaCyc, so a group may be only a fragment of its pathway.

1. Sedoheptulose 1,7-bisphosphate D-glyceraldehyde-3-phosphate-lyase (rxn01334_c), EC 4.1.2.-, 4.1.2.13
   Sedoheptulose 1,7-bisphosphate ⇌ Glycerone-phosphate + D-Erythrose4-phosphate  (cytosol)
   Genes: 1582__SBML_DOTNSBML_DOT__peg_._1437

2. Sedoheptulose 1,7-bisphosphate 1-phosphohydrolase (rxn01345_c), EC 3.1.3.11, 3.1.3.37
   H2O + Sedoheptulose 1,7-bisphosphate → Phosphate + Sedoheptulose7-phosphate  (cytosol)
   Genes: 1582__SBML_DOTNSBML_DOT__peg_._2600

3. D-fructose-6-phosphate D-erythrose-4-phosphate-lyase (adding phosphate; acetyl-phosphate-forming) (rxn00548_c), EC 4.1.2.22
   Phosphate + D-fructose-6-phosphate → H2O + Acetylphosphate + D-Erythrose4-phosphate  (cytosol)
   Genes: 1582__SBML_DOTNSBML_DOT__peg_._2452

Genes: 1582__SBML_DOTNSBML_DOT__peg_._1437, 1582__SBML_DOTNSBML_DOT__peg_._2600, 1582__SBML_DOTNSBML_DOT__peg_._2452